One subsystem of No description (dengxiao01/model_contorl), a genome-scale metabolic model of Neisseria meningitidis MC58: 4 reactions and 4 genes.
The model file names no subsystems; reactions are grouped by the subsystem or pathway that their identifiers have in BiGG, VMH, KEGG or MetaCyc, so a group may be only a fragment of its pathway.

1. mnxr145456, EC 2.4.1.182
   UDP + H(+) + lipid A disaccharide (E. coli) ⇌ UDP-2-N,3-O-bis[(3R)-3-hydroxytetradecanoyl]-alpha-D-glucosamine + 2-N,3-O-bis[(3R)-3-hydroxytetradecanoyl]-alpha-D-glucosaminyl 1-phosphate  (generic compartment 1)
   Genes: lpxB;NMB0199

2. mnxr146734, EC 3.6.1.54
   UMP + 2 H(+) + 2-N,3-O-bis[(3R)-3-hydroxytetradecanoyl]-alpha-D-glucosaminyl 1-phosphate ⇌ UDP-2-N,3-O-bis[(3R)-3-hydroxytetradecanoyl]-alpha-D-glucosamine + H2O  (generic compartment 1)
   Genes: lpxH;NMB0544

3. mnxr191116, EC 3.1.3.82
   D-glycero-beta-D-manno-heptose 1-phosphate + phosphate ⇌ D-glycero-beta-D-manno-heptose 1,7-bisphosphate + H2O  (generic compartment 1)
   Genes: gmhB;gmhX;NMB2033

4. mnxr192046, EC 3.5.1.108
   UDP-3-O-[(3R)-3-hydroxytetradecanoyl]-N-acetyl-alpha-D-glucosamine + H2O ⇌ UDP-3-O-[(3R)-3-hydroxytetradecanoyl]-alpha-D-glucosamine + acetate  (generic compartment 1)
   Genes: lpxC;NMB0017

Subsystem: Lipopolysaccharide biosynthesis